# Phosphatidylcholine Biosynthesis PC(22:5(7Z,10Z,13Z,16Z,19Z)/22:6(4Z,7Z,10Z,13Z,16Z,19Z)) (SMP0080857, PW081873)

Organism: Bos taurus
Category: Metabolite Pathway / Metabolic
Propagated by homology from SMP0014966

## Summary
Phosphatidylcholines (PC) are a class of phospholipids that incorporate a phosphocholine headgroup into a diacylglycerol backbone. They are the most abundant phospholipid in eukaryotic cell membranes and has both structural and signalling roles. In eukaryotes, there exist two phosphatidylcholine biosynthesis pathways: the Kennedy pathway and the methylation pathway. The Kennedy pathway begins with the direct phosphorylation of free choline into phosphocholine followed by conversion into CDP-choline and subsequently phosphatidylcholine. It is the major synthesis route in animals. The methylation pathway involves the 3 successive methylations of phosphatidylethanolamine to form phosphatidylcholine. The first reaction of the Kennedy pathway involves the cytosol-localized enzyme choline/ethanolamine kinase catalyzing the conversion of choline into phosphocholine. Second, choline-phosphate cytidylyltransferase, localized to the endoplasmic reticulum membrane, catalyzes the conversion of phosphocholine to CDP-choline. Last, choline/ethanolaminephosphotransferase catalyzes phosphatidylcholine biosynthesis from CDP-choline. It requires either magnesium or manganese ions as cofactors. A parallel Kennedy pathway forms phosphatidylethanolamine from ethanolamine - the only difference being a different enzyme, ethanolamine-phosphate cytidylyltransferase, catalyzing the second step. Phosphatidylethanolamine is also synthesized from phosphatidylserine in the mitochondrial membrane by phosphatidylserine decarboxylase. Phosphatidylethanolamine funnels into the methylation pathway in which phosphatidylethanolamine N-methyltransferase (PEMT) then catalyzes three sequential N-methylation steps to convert phosphatidylethanolamine to phosphatidylcholine. PEMT uses S-adenosyl-L-methionine as a methyl donor.

## Reactions and transport
1. PS(22:5(7Z,10Z,13Z,16Z,19Z)/22:6(4Z,7Z,10Z,13Z,16Z,19Z)) => PE(22:5(7Z,10Z,13Z,16Z,19Z)/22:6(4Z,7Z,10Z,13Z,16Z,19Z)) + Carbon dioxide; catalyst: Phosphatidylserine decarboxylase proenzyme, mitochondrial (PISD)
2. Transport: PE(22:5(7Z,10Z,13Z,16Z,19Z)/22:6(4Z,7Z,10Z,13Z,16Z,19Z)) [Endoplasmic Reticulum Membrane] => PE(22:5(7Z,10Z,13Z,16Z,19Z)/22:6(4Z,7Z,10Z,13Z,16Z,19Z)) [Mitochondrial membrane]
3. Transport: PE(22:5(7Z,10Z,13Z,16Z,19Z)/22:6(4Z,7Z,10Z,13Z,16Z,19Z)) [Mitochondrial Inner Membrane] => PE(22:5(7Z,10Z,13Z,16Z,19Z)/22:6(4Z,7Z,10Z,13Z,16Z,19Z)) [Mitochondrial membrane]
4. PE(22:5(7Z,10Z,13Z,16Z,19Z)/22:6(4Z,7Z,10Z,13Z,16Z,19Z)) + S-Adenosylmethionine => PE-NMe(22:5(7Z,10Z,13Z,16Z,19Z)/22:6(4Z,7Z,10Z,13Z,16Z,19Z)) + S-Adenosylhomocysteine; catalyst: Phosphatidylethanolamine N-methyltransferase (PEMT)
5. PE-NMe(22:5(7Z,10Z,13Z,16Z,19Z)/22:6(4Z,7Z,10Z,13Z,16Z,19Z)) + S-Adenosylmethionine => S-Adenosylhomocysteine + PE-NMe2(22:5(7Z,10Z,13Z,16Z,19Z)/22:6(4Z,7Z,10Z,13Z,16Z,19Z)); catalyst: Phosphatidylethanolamine N-methyltransferase (PEMT); EC 2.1.1.71
6. PE-NMe2(22:5(7Z,10Z,13Z,16Z,19Z)/22:6(4Z,7Z,10Z,13Z,16Z,19Z)) + S-Adenosylmethionine => PC(22:5(7Z,10Z,13Z,16Z,19Z)/22:6(4Z,7Z,10Z,13Z,16Z,19Z)) + S-Adenosylhomocysteine; catalyst: Phosphatidylethanolamine N-methyltransferase (PEMT); EC 2.1.1.71
7. Transport: PC(22:5(7Z,10Z,13Z,16Z,19Z)/22:6(4Z,7Z,10Z,13Z,16Z,19Z)) [Endoplasmic Reticulum Membrane] => PC(22:5(7Z,10Z,13Z,16Z,19Z)/22:6(4Z,7Z,10Z,13Z,16Z,19Z)) [Mitochondrial membrane]
8. Ethanolamine + Adenosine triphosphate => Adenosine diphosphate + Hydrogen Ion + O-Phosphoethanolamine; catalyst: Choline kinase alpha (CHKA); EC 2.7.1.82
9. Cytidine triphosphate + O-Phosphoethanolamine => CDP-Ethanolamine + Pyrophosphate; catalyst: Ethanolamine-phosphate cytidylyltransferase (PCYT2); EC 2.7.7.14
10. CDP-Ethanolamine + DG(22:5(7Z,10Z,13Z,16Z,19Z)/22:6(4Z,7Z,10Z,13Z,16Z,19Z)/0:0) => Cytidine monophosphate + PE(22:5(7Z,10Z,13Z,16Z,19Z)/22:6(4Z,7Z,10Z,13Z,16Z,19Z)); catalyst: Ethanolaminephosphotransferase 1 (SELENOI)
11. Choline + Adenosine triphosphate => Adenosine diphosphate + Phosphorylcholine; catalyst: Choline kinase alpha (CHKA)
12. Cytidine triphosphate + Phosphorylcholine => CDP-Choline + Pyrophosphate; catalyst: Ethanolamine-phosphate cytidylyltransferase (PCYT2); EC 2.7.7.15
13. CDP-Choline + DG(22:5(7Z,10Z,13Z,16Z,19Z)/22:6(4Z,7Z,10Z,13Z,16Z,19Z)/0:0) => Cytidine monophosphate + PC(22:5(7Z,10Z,13Z,16Z,19Z)/22:6(4Z,7Z,10Z,13Z,16Z,19Z)) + Hydrogen Ion; catalyst: Ethanolaminephosphotransferase 1 (SELENOI)

## Proteins
Phosphatidylethanolamine N-methyltransferase (PEMT, Q7YRH6); Phosphatidylserine decarboxylase proenzyme, mitochondrial (PISD, Q58DH2); Ethanolamine-phosphate cytidylyltransferase (PCYT2, Q5EA75); Choline kinase alpha (CHKA, F1MI39); Ethanolaminephosphotransferase 1 (SELENOI, Q17QM4)

## Metabolites
Adenosine diphosphate; Adenosine triphosphate; CDP-Choline; CDP-Ethanolamine; Carbon dioxide; Choline; Cytidine monophosphate; Cytidine triphosphate; DG(22:5(7Z,10Z,13Z,16Z,19Z)/22:6(4Z,7Z,10Z,13Z,16Z,19Z)/0:0); Ethanolamine; Hydrogen Ion; O-Phosphoethanolamine; PC(22:5(7Z,10Z,13Z,16Z,19Z)/22:6(4Z,7Z,10Z,13Z,16Z,19Z)); PE(22:5(7Z,10Z,13Z,16Z,19Z)/22:6(4Z,7Z,10Z,13Z,16Z,19Z)); PE-NMe(22:5(7Z,10Z,13Z,16Z,19Z)/22:6(4Z,7Z,10Z,13Z,16Z,19Z)); PE-NMe2(22:5(7Z,10Z,13Z,16Z,19Z)/22:6(4Z,7Z,10Z,13Z,16Z,19Z)); PS(22:5(7Z,10Z,13Z,16Z,19Z)/22:6(4Z,7Z,10Z,13Z,16Z,19Z)); Phosphorylcholine; Pyrophosphate; S-Adenosylhomocysteine; S-Adenosylmethionine

## References
PMID 16305752, PMID 19393038, PMID 6859873